Reactions with no subsystem in Pseudomonas stutzeri SLG510A3 8
Subsystem of AGORA2 Pseudomonas stutzeri SLG510A3 8, a genome-scale metabolic model of Pseudomonas stutzeri SLG510A3 8, version 2.01. It holds 1 reaction.

1. bio1
   0.0030965 10-Formyltetrahydrofolate + 0.0030965 2-Demethylmenaquinone 8 + 0.0030965 5-Methyltetrahydrofolate + 0.0030965 acyl carrier protein + 0.025011 Peptidoglycan polymer (n subunits) + 0.0030965 Adenosylcobalamin + 0.42793 L-alanine + 0.0030965 S-Adenosyl-L-methionine + 0.2467 L-arginine + 0.20083 L-asparagine + 0.20083 L-aspartate + 40.1102 ATP + 0.0030965 calcium(2+) + 0.0030965 Chloride + 0.010648 cardiolipin (tetraoctadecanoyl, n-C18:0) + 0.010648 cardiolipin (14-methyl-hexadecanoyl, anteiso-C17) + 0.010648 cardiolipin (15-methyl-hexadecanoyl, iso-C17) + 0.0030965 CoA + 0.0030965 Co2+ + 0.025011 core oligosaccharide lipid A + 0.084104 CTP + 0.0030965 Cu2+ + 0.076147 L-cysteine + 0.011537 dATP + 0.020499 dCTP + 0.020499 dGTP + DNA replication + 0.02504 dTDP-L-rhamnose + 0.011537 dTTP + 0.0030965 FAD + 0.0030965 Fe2+ + 0.0030965 Fe3+ + 0.21909 L-glutamine + 0.21909 L-glutamate + 0.50987 Glycine + 0.0030965 Reduced glutathione + 0.13541 GTP + 35.5403 H2O + 0.079264 L-histidine + 0.2418 L-isoleucine + 0.0030965 potassium + 0.02504 KDO(2)-lipid IV(A) with laurate + 0.37539 L-leucine + 0.28544 L-lysine + 0.1278 L-methionine + 0.0030965 magnesium + 0.0030965 Mn2+ + 0.0030965 Menaquinone 8 + 0.0030965 NAD+ + 0.0030965 NADP+ + 0.010648 phosphatidylethanolamine (dioctadecanoyl, n-C18:0) + 0.010648 Phosphatidylethanolamine (14-methyl-hexadecanoyl, anteiso-C17) + 0.010648 Phosphatidylethanolamine (15-methyl-hexadecanoyl, iso-C17) + 0.010648 Phosphatidylglycerol (dioctadecanoyl, n-C18:0) + 0.010648 Phosphatidylglycerol (14-methyl-hexadecanoyl, anteiso-C17) + 0.010648 Phosphatidylglycerol (15-methyl-hexadecanoyl, iso-C17) + 0.15452 L-phenylalanine + 0.0030965 Protoheme + 0.18435 L-proline + Protein biosynthesis + 0.0030965 Putrescine + 0.0030965 Pyridoxal 5-phosphate + 0.0030965 Ubiquinone-8 + 0.0030965 Riboflavin + RNA transcription + 0.17946 L-serine + 0.0030965 Siroheme + 0.0030965 sulfate + 0.0030965 Spermidine + 0.0030965 5,6,7,8-Tetrahydrofolate + 0.0030965 Thiamine diphosphate + 0.21107 L-threonine + 0.047202 L-tryptophan + 0.12068 L-tyrosine + 0.025011 Undecaprenyl diphosphate + 0.090832 UTP + 0.35223 L-valine + 0.0030965 Zinc → 0.025011 Peptidoglycan polymer (n-1 subunits) + 40 ADP + 0.0030965 apoprotein + Produced biomass + 0.0030965 Cobinamide + 0.0030965 5,6-Dimethylbenzimidazole + 40 H+ + 39.9969 phosphate + 0.48459 Diphosphate  (cytoplasm)